AGORA2 Streptococcus pneumoniae BS455: Hyaluronan metabolism
Organism: Streptococcus pneumoniae BS455
3 reactions.

- H2O + hyaluronan → D-glucuronate + hyaluronan degradation product 1 in the extracellular space. beta-glucuronidase, hyaluronan degradation (EC 3.2.1.31), no gene assigned.
- H2O + hyaluronan degradation product 1 → N-acetyl-D-glucosamine + hyaluronan biosynthesis, precursor 1 in the extracellular space. beta-N-acetylhexosaminidase, hyaluronan degradation (EC 3.2.1.52), no gene assigned.
- 2 H2O + hyaluronan biosynthesis, precursor 1 → N-acetyl-D-glucosamine + D-glucuronate in the extracellular space. beta-glucuronidase, hyaluronan degradation (EC 3.2.1.31), no gene assigned.